Bifidobacterium_SEED_model (itsamit/BovineGut): Fatty acid biosynthesis
Organism: an organism or community that the file does not name
39 reactions and 6 genes.
The model file names no subsystems; reactions are grouped by the subsystem or pathway that their identifiers have in BiGG, VMH, KEGG or MetaCyc, so a group may be only a fragment of its pathway.

- NADP + R-3-hydroxypalmitoyl-acyl-carrierprotein- ⇌ NADPH + 3-oxohexadecanoyl-acp in the cytosol_0. (3R)-3-Hydroxypalmitoyl-[acyl-carrier-protein]:NADP+ oxidoreductase (EC 1.1.1.100, 2.3.1.85, 2.3.1.86), encoded by fig|6666666.1104739.peg.1248.
- NADP + D-3-Hydroxydodecanoyl-[acp] ⇌ NADPH + 3-oxododecanoyl-acp in the cytosol_0. (3R)-3-Hydroxydodecanoyl-[acyl-carrier-protein]:NADP+ oxidoreductase (EC 1.1.1.100, 2.3.1.85, 2.3.1.86), encoded by fig|6666666.1104739.peg.1248.
- NADP + (R)-3-Hydroxydecanoyl-[acyl-carrier protein] ⇌ NADPH + H+ + 3-oxodecanoyl-acp in the cytosol_0. (3R)-3-Hydroxydecanoyl-[acyl-carrier-protein]:NADP+ oxidoreductase (EC 1.1.1.100, 2.3.1.85, 2.3.1.86), encoded by fig|6666666.1104739.peg.1248.
- NADP + D-3-Hydroxyhexanoyl-[acp] ⇌ NADPH + 3-Oxohexanoyl-[acp] in the cytosol_0. (3R)-3-Hydroxyhexanoyl-[acyl-carrier-protein]:NADP+ oxidoreductase (EC 1.1.1.100, 2.3.1.85, 2.3.1.86), encoded by fig|6666666.1104739.peg.1248.
- NADP + (R)-3-Hydroxybutanoyl-[acyl-carrier protein] ⇌ NADPH + Acetoacetyl-ACP in the cytosol_0. (3R)-3-Hydroxybutanoyl-[acyl-carrier protein]:NADP+ oxidoreductase (EC 1.1.1.100, 2.3.1.85, 2.3.1.86), encoded by fig|6666666.1104739.peg.1248.
- Acetoacetyl-ACP + CoA + CO2 ⇌ Acetyl-CoA + Malonyl-acyl-carrierprotein- in the cytosol_0. FabH (EC 2.3.1.180), encoded by unknown gene.
- Acetyl-CoA + ACP ⇌ Acetyl-ACP + CoA in the cytosol_0. acetyl-CoA:[acyl-carrier-protein] S-acetyltransferase (EC 2.3.1.179, 2.3.1.180, 2.3.1.38), no gene assigned.
- Malonyl-acyl-carrierprotein- + Acetyl-ACP → CO2 + Acetoacetyl-ACP + ACP in the cytosol_0. Acyl-[acyl-carrier-protein]:malonyl-[acyl-carrier-protein] C-acyltransferase (decarboxylating) (EC 2.3.1.179, 2.3.1.180, 2.3.1.41), no gene assigned.
- H2O + Stearoyl-[acyl-carrier protein] ⇌ H+ + ocdca + ACP in the cytosol_0. rxn11700 (EC 3.1.2.14), no gene assigned.
- H+ + Malonyl-CoA + ACP ⇌ CoA + Malonyl-acyl-carrierprotein- in the cytosol_0. Malonyl-CoA:[acyl-carrier-protein] S-malonyltransferase (EC 2.3.1.39, 2.3.1.85, 2.3.1.86), no gene assigned.
- Malonyl-acyl-carrierprotein- + Dodecanoyl-ACP → ACP + CO2 + 3-oxotetradecanoyl-acp in the cytosol_0. dodecanoyl acyl carrier protein malonyl acyl carrier protein C acyltransferase decarboxylating (EC 2.3.1.179, 2.3.1.180, 2.3.1.41), encoded by unknown gene.
- NADP + HMA ⇌ NADPH + 3-oxotetradecanoyl-acp in the cytosol_0. 3R 3 Hydroxytetradecanoyl acyl carrier protein NADP plus oxidoreductase (EC 1.1.1.100, 2.3.1.85, 2.3.1.86), encoded by fig|6666666.1104739.peg.1248.
- Butyryl-ACP + Malonyl-acyl-carrierprotein- → CO2 + 3-Oxohexanoyl-[acp] + ACP in the cytosol_0. butyryl-[acyl-carrier protein]:malonyl-[acyl-carrier-protein] C-acyltransferase (decarboxylating) (EC 2.3.1.179, 2.3.1.180, 2.3.1.41), no gene assigned.
- H+ + Hexanoyl-ACP + Malonyl-acyl-carrierprotein- → CO2 + 3-oxooctanoyl-acp + ACP in the cytosol_0. hexanoyl-[acyl-carrier protein]:malonyl-[acyl-carrier-protein] C-acyltransferase (decarboxylating) (EC 2.3.1.179, 2.3.1.180, 2.3.1.41), no gene assigned.
- NADP + (R)-3-Hydroxyoctanoyl-[acyl-carrier protein] ⇌ NADPH + H+ + 3-oxooctanoyl-acp in the cytosol_0. (3R)-3-Hydroxyoctanoyl-[acyl-carrier-protein]:NADP+ oxidoreductase (EC 1.1.1.100, 2.3.1.85, 2.3.1.86), encoded by fig|6666666.1104739.peg.1248.
- Octanoyl-ACP + Malonyl-acyl-carrierprotein- → CO2 + 3-oxodecanoyl-acp + ACP in the cytosol_0. Octanoyl-[acyl-carrier protein]:malonyl-[acyl-carrier-protein] C-acyltransferase (decarboxylating) (EC 2.3.1.179, 2.3.1.180, 2.3.1.41), no gene assigned.
- Decanoyl-ACP + Malonyl-acyl-carrierprotein- → CO2 + 3-oxododecanoyl-acp + ACP in the cytosol_0. Decanoyl-[acyl-carrier protein]:malonyl-[acyl-carrier-protein] C-acyltransferase (decarboxylating) (EC 2.3.1.179, 2.3.1.180, 2.3.1.41), no gene assigned.
- Myristoyl-ACP + Malonyl-acyl-carrierprotein- → CO2 + 3-oxohexadecanoyl-acp + ACP in the cytosol_0. Tetradecanoyl-[acyl-carrier protein]:malonyl-[acyl-carrier-protein] C-acyltransferase (decarboxylating) (EC 2.3.1.179, 2.3.1.180, 2.3.1.41), no gene assigned.
- H+ + hexadecanoyl-acp + Malonyl-acyl-carrierprotein- → 3-Oxostearoyl-[acp] + CO2 + ACP in the cytosol_0. 3oxoacyl-acp synthase (c18:0) (EC 2.3.1.-, 2.3.1.179, 2.3.1.41), no gene assigned.
- NADPH + H+ + 3-Oxostearoyl-[acp] ⇌ 3-Hydroxystearoyl-[acp] + NADP in the cytosol_0. 3oxoacyl-acp reductase (c18:0) (EC 1.1.1.100), no gene assigned.
- 3-Hydroxystearoyl-[acp] ⇌ (2E)-Octadecenoyl-[acp] + H2O in the cytosol_0. 3hydroxyacyl-acp dehydratase (c18:0) (EC 4.2.1.-), no gene assigned.
- NADH + H+ + (2E)-Octadecenoyl-[acp] → Stearoyl-[acyl-carrier protein] + NAD in the cytosol_0. rxn07579 (EC 1.3.1.-, 1.3.1.9), no gene assigned.
- ATP + Acetyl-CoA + H2CO3 ⇌ ADP + Phosphate + H+ + Malonyl-CoA in the cytosol_0. Acetyl-CoA:carbon-dioxide ligase (ADP-forming) (EC 6.4.1.2), no gene assigned.
- ATP + CoA + Palmitate → PPi + AMP + H+ + Palmitoyl-CoA in the cytosol_0. Palmitate:CoA ligase (AMP-forming) (EC 6.2.1.3), encoded by fig|6666666.1104739.peg.196 or fig|6666666.1104739.peg.255 or fig|6666666.1104739.peg.1430 or fig|6666666.1104739.peg.88 or fig|6666666.1104739.peg.260.
- (R)-3-Hydroxybutanoyl-[acyl-carrier protein] ⇌ But-2-enoyl-[acyl-carrier protein] + H2O in the cytosol_0. (3R)-3-Hydroxybutanoyl-[acyl-carrier-protein] hydro-lyase (EC 4.2.1.58), no gene assigned.
- NADPH + 2 H+ + But-2-enoyl-[acyl-carrier protein] → Butyryl-ACP + NADP in the cytosol_0. Butyryl-[acyl-carrier protein]:malonyl-CoA C-acyltransferase(decarboxylating, oxoacyl- and enoyl-reducing and thioester-hydrolysing) (EC 1.3.1.10), no gene assigned.
- D-3-Hydroxyhexanoyl-[acp] ⇌ (2E)-Hexenoyl-[acp] + H2O in the cytosol_0. (3R)-3-Hydroxybutanoyl-[acyl-carrier-protein] hydro-lyase (EC 2.3.1.85, 2.3.1.86, 4.2.1.58), no gene assigned.
- NADPH + H+ + (2E)-Hexenoyl-[acp] → Hexanoyl-ACP + NADP in the cytosol_0. Hexanoyl-[acyl-carrier protein]:oxoacyl- and enoyl-reducing and thioester-hydrolysing) (EC 1.3.1.10, 1.3.1.39, 2.3.1.85), no gene assigned.
- (R)-3-Hydroxyoctanoyl-[acyl-carrier protein] ⇌ (2E)-Octenoyl-[acp] + H2O in the cytosol_0. (3R)-3-Hydroxybutanoyl-[acyl-carrier-protein] hydro-lyase (EC 2.3.1.85, 2.3.1.86, 4.2.1.58), no gene assigned.
- NADPH + H+ + (2E)-Octenoyl-[acp] → Octanoyl-ACP + NADP in the cytosol_0. Octanoyl-[acyl-carrier protein]:malonyl-CoA C-acyltransferase(decarboxylating, oxoacyl- and enoyl-reducing and thioester-hydrolysing) (EC 1.3.1.10, 1.3.1.39, 2.3.1.85), no gene assigned.
- (R)-3-Hydroxydecanoyl-[acyl-carrier protein] ⇌ (2E)-Decenoyl-[acp] + H2O + H+ in the cytosol_0. (3R)-3-Hydroxybutanoyl-[acyl-carrier-protein] hydro-lyase (EC 2.3.1.85, 2.3.1.86, 4.2.1.58), no gene assigned.
- NADPH + 2 H+ + (2E)-Decenoyl-[acp] → Decanoyl-ACP + NADP in the cytosol_0. Decanoyl-[acyl-carrier protein]:malonyl-CoA C-acyltransferase(decarboxylating, oxoacyl- and enoyl-reducing and thioester-hydrolysing) (EC 1.3.1.10, 2.3.1.85), no gene assigned.
- D-3-Hydroxydodecanoyl-[acp] ⇌ (2E)-Dodecenoyl-[acp] + H2O in the cytosol_0. (3R)-3-Hydroxybutanoyl-[acyl-carrier-protein] hydro-lyase (EC 2.3.1.85, 2.3.1.86, 4.2.1.58), no gene assigned.
- NADPH + 2 H+ + (2E)-Dodecenoyl-[acp] → NADP + Dodecanoyl-ACP in the cytosol_0. Dodecanoyl-[acyl-carrier protein]: malonyl-CoA C-acyltransferase(decarboxylating, oxoacyl- and enoyl-reducing and thioester-hydrolysing) (EC 1.3.1.10, 1.3.1.39, 2.3.1.85), no gene assigned.
- HMA ⇌ (2E)-Tetradecenoyl-[acp] + H2O in the cytosol_0. (3R)-3-Hydroxypalmitoyl-[acyl-carrier-protein] hydro-lyase (EC 2.3.1.85, 2.3.1.86, 4.2.1.59), no gene assigned.
- NADPH + 2 H+ + (2E)-Tetradecenoyl-[acp] → NADP + Myristoyl-ACP in the cytosol_0. Tetradecanoyl-[acyl-carrier protein]:malonyl-CoA C-acyltransferase(decarboxylating, oxoacyl- and enoyl-reducing and thioester-hydrolysing) (EC 1.3.1.10, 2.3.1.85), no gene assigned.
- H2O + Myristoyl-ACP → H+ + Myristic acid + ACP in the cytosol_0. fatty-acyl-ACP hydrolase (EC 3.1.2.14), no gene assigned.
- 2 H+ + R-3-hydroxypalmitoyl-acyl-carrierprotein- ⇌ (2E)-Hexadecenoyl-[acp] + H2O in the cytosol_0. (3R)-3-Hydroxypalmitoyl-[acyl-carrier-protein] hydro-lyase (EC 2.3.1.85, 2.3.1.86, 4.2.1.61), no gene assigned.
- NADPH + H+ + (2E)-Hexadecenoyl-[acp] → hexadecanoyl-acp + NADP in the cytosol_0. Hexadecanoyl-[acyl-carrier protein:malonyl-CoA C-acyltransferase(decarboxylating, oxoacyl- and enoyl-reducing and thioester-hydrolysing) (EC 1.3.1.10, 2.3.1.85), no gene assigned.